A KEGG organism pathway
Organism: Methanosarcina sp. 795 (Prokaryotes > Archaea > Methanobacteriota > Methanosarcina)
Derived from the reference map by orthology, which does not show that the pathway is active here.
Only part of this genome's gene assignments is listed here.

[Genes]
* katE (AAY43_00345): hydroperoxidase [K03781; EC 1.11.1.6]
* AAY43_09595: catalase [K03781; EC 1.11.1.6]

This pathway is Peroxisome - Methanosarcina sp. 795.
KEGG pathway metw04146
Class: Cellular Processes > Transport and catabolism
